One subsystem of bacIII-FNE-F8 (celawson87/reverseEcology), a genome-scale metabolic model of an organism or community that the file does not name: 11 reactions and 10 genes.
The model file names no subsystems; reactions are grouped by the subsystem or pathway that their identifiers have in BiGG, VMH, KEGG or MetaCyc, so a group may be only a fragment of its pathway.

1. D-Galacturonate ketol-isomerase, EC 5.3.1.12
   D-Galacturonate <=> D-Tagaturonate  (cytosol)
   Genes: bacIII-FNE-F8_CDS_6735 or bacIII-FNE-F8_CDS_9936

2. D-Altronate:NAD+ 3-oxidoreductase, EC 1.1.1.58
   NAD + D-Altronate <=> NADH + H+ + D-Tagaturonate  (cytosol)
   Genes: bacIII-FNE-F8_CDS_6736

3. L-Arabinose ketol-isomerase, EC 5.3.1.4
   L-Arabinose <=> L-Ribulose  (cytosol)
   Genes: bacIII-FNE-F8_CDS_9860

4. ATP:L-ribulose 5-phosphotransferase, EC 2.7.1.16
   ATP + L-Ribulose <=> ADP + L-ribulose-5-phosphate  (cytosol)
   Genes: bacIII-FNE-F8_CDS_9858

5. L-ribulose-5-phosphate 4-epimerase, EC 5.1.3.4
   L-ribulose-5-phosphate <=> D-Xylulose5-phosphate  (cytosol)
   Genes: bacIII-FNE-F8_CDS_9859

6. ATP:D-xylulose 5-phosphotransferase, EC 2.7.1.17
   ATP + D-Lyxulose <=> ADP + D-Xylulose5-phosphate  (cytosol)
   Genes: bacIII-FNE-F8_CDS_9406

7. D-mannonate hydro-lyase, EC 4.2.1.8
   D-Mannonate => H2O + 2-keto-3-deoxygluconate  (cytosol)
   Genes: bacIII-FNE-F8_CDS_9938

8. ATP:D-ribulose 5-phosphotransferase, EC 2.7.1.16, 2.7.1.47
   ATP + D-Ribulose <=> ADP + D-Ribulose5-phosphate  (cytosol)
   Genes: bacIII-FNE-F8_CDS_9858

9. 2,5-dioxopentanoate:NADP+ 5-oxidoreductase, EC 1.2.1.26, 1.2.1.3
   H2O + NADP + 2,5-Dioxopentanoate => NADPH + 2-Oxoglutarate + 2 H+  (cytosol)
   Genes: bacIII-FNE-F8_CDS_9066

10. D-Xylose ketol-isomerase, EC 5.3.1.5
   Xylose <=> D-Lyxulose  (cytosol)
   Genes: bacIII-FNE-F8_CDS_9407

11. D-Glucuronate ketol-isomerase, EC 5.3.1.12
   Glucuronate <=> D-Fructuronate  (cytosol)
   Genes: bacIII-FNE-F8_CDS_6735 or bacIII-FNE-F8_CDS_9936

Genes: bacIII-FNE-F8_CDS_9406, bacIII-FNE-F8_CDS_9858, bacIII-FNE-F8_CDS_6735, bacIII-FNE-F8_CDS_9936, bacIII-FNE-F8_CDS_9860, bacIII-FNE-F8_CDS_9938, bacIII-FNE-F8_CDS_6736, bacIII-FNE-F8_CDS_9859, bacIII-FNE-F8_CDS_9066, bacIII-FNE-F8_CDS_9407

Subsystem: Pentose and glucuronate interconversions